One subsystem of 939 (emmaatlls/git_repository_emma), a genome-scale metabolic model of an organism or community that the file does not name: 3 reactions and 5 genes.
The model file names no subsystems; reactions are grouped by the subsystem or pathway that their identifiers have in BiGG, VMH, KEGG or MetaCyc, so a group may be only a fragment of its pathway.

1. Choline dehydrogenase, EC 1.1.1.1
   Choline + NAD+ → Betaine aldehyde + H+ + NADH  (cytosol)
   Genes: GFFONJ_00708 or GFFONJ_00896 or GFFONJ_02164 or GFFONJ_04203
   Rhea 33051, 33052; KEGG R08557; MetaNetX MNXR96697

2. D amino acid oxidase, EC 1.4.3.19, 1.4.3.3
   D-Alanine + H2O + O2 → Hydrogen peroxide + Ammonium + Pyruvate  (cytosol)
   Genes: GFFONJ_00589
   Rhea 22688, 22689; KEGG R05861; MetaNetX MNXR97134

3. NH4OH dissociation
   H+ + Ammonium hydroxide ⇌ H2O + Ammonium  (cytosol)
   MetaNetX MNXR101949

Subsystem: Other Amino Acid Metabolism